Glycerophospholipid Metabolism in an organism or community that the file does not name
Subsystem of iJL208 with inactive CHTNDAe (jclachance/iJL208), a genome-scale metabolic model of an organism or community that the file does not name. It holds 5 reactions and 4 genes.

1. Acyl-(acyl carrier protein):phosphate acyltransferase (C18:0) (ACPPAT180)
   H+ + Octadecanoyl-ACP (n-C18:0ACP) + Phosphate -> acyl carrier protein + Octadecanoyl-phosphate (n-C18:0)  (cytosol)
   Genes: plsX [Mfl230]

2. Acyl-phosphate:glycerol-3-phosphate acyltransferase (C18:0) (APG3PAT180)
   Glycerol 3-phosphate + Octadecanoyl-phosphate (n-C18:0) -> 1-octadecanoyl-sn-glycerol 3-phosphate + H+ + Phosphate  (cytosol)
   Genes: ygiH [Mfl337]

3. 1-octadecanoyl-sn-glycerol 3-phosphate O-acyltransferase (n-C18:0) (AGPAT180), EC 2.3.1.51
   1-octadecanoyl-sn-glycerol 3-phosphate + Octadecanoyl-ACP (n-C18:0ACP) -> acyl carrier protein + 1,2-dioctadecanoyl-sn-glycerol 3-phosphate/Phosphatidic acid  (cytosol)
   Genes: Mfl382

4. Phosphatidate phosphatase (PAPA180)
   H2O + 1,2-dioctadecanoyl-sn-glycerol 3-phosphate/Phosphatidic acid <-> 1,2-Diacyl-sn-glycerol + Phosphate  (cytosol)

5. NAD-dependent glycerol-3-phosphate dehydrogenase (G3PD1), EC 1.1.1.8, 1.1.1.94
   Glycerol 3-phosphate + NAD+ <-> Dihydroxyacetone phosphate + H+ + NADH  (cytosol)
   Genes: gpsA [Mfl200]

Genes: plsX, Mfl382, ygiH, gpsA